Mada85 (Talon-Jost/SynCom): ethanol degradation I
Organism: an organism or community that the file does not name
17 reactions and 4 genes.

1. Ethanol:NAD+ oxidoreductase (rxn00543_c0), EC 1.1.1.1
   NAD + Ethanol ⇌ H+ + NADH + Acetaldehyde  (cytosol)
   Genes: gnl_DSMZ_unitig_0_quiver_consensus_2972140_2971001
   KEGG R00754; MetaNetX MNXR95725

2. Glycerol:NAD+ oxidoreductase (rxn00763_c0), EC 1.1.1.21, 1.1.1.139
   NAD + Glycerol ⇌ H+ + NADH + D-Glyceraldehyde  (cytosol)
   Genes: gnl_DSMZ_unitig_0_quiver_consensus_2972140_2971001 or gnl_DSMZ_unitig_0_quiver_consensus_3103275_3102448 or gnl_DSMZ_unitig_0_quiver_consensus_3231170_3232030
   KEGG R01036; MetaNetX MNXR95709

3. Retinol:NAD+ oxidoreductase (rxn01530_c0), EC 1.1.1.1
   NAD + Retinol ⇌ H+ + NADH + Retinal  (cytosol)
   Genes: gnl_DSMZ_unitig_0_quiver_consensus_2972140_2971001
   KEGG R02124; MetaNetX MNXR103439

4. Propane-1,3-diol:NAD+ 1-oxidoreductase (rxn01710_c0), EC 1.1.1.202
   H+ + NADH + Propanal ⇌ NAD + Optal  (cytosol)
   Genes: gnl_DSMZ_unitig_0_quiver_consensus_2963913_2965154 or gnl_DSMZ_unitig_0_quiver_consensus_2972140_2971001
   KEGG R02377; MetaNetX MNXR95727

5. Phenylethylalcohol:NAD+ oxidoreductase (rxn01902_c0), EC 1.1.1.1
   NAD + 2-phenylethanol ⇌ H+ + NADH + alpha-Tolualdehyde  (cytosol)
   Genes: gnl_DSMZ_unitig_0_quiver_consensus_2972140_2971001
   KEGG R02611; MetaNetX MNXR95722

6. 4-Hydroxyphenylethanol:NAD+ oxidoreductase (rxn02996_c0), EC 1.1.1.1
   NAD + Tyrosol ⇌ H+ + NADH + 4-Hydroxyphenylacetaldehyde  (cytosol)
   Genes: gnl_DSMZ_unitig_0_quiver_consensus_2972140_2971001
   KEGG R04304; MetaNetX MNXR108795

7. rxn03282 (rxn03282_c0), EC 1.1.1.1
   NAD + 5beta-Cholestane-3alpha,7alpha,26-triol ⇌ H+ + NADH + 3alpha,7alpha-Dihydroxy-5beta-cholestan-26-al  (cytosol)
   Genes: gnl_DSMZ_unitig_0_quiver_consensus_2972140_2971001
   KEGG R04805; MetaNetX MNXR109129

8. 3,4-Dihydroxyphenylethyleneglycol:NAD+ oxidoreductase (rxn03333_c0), EC 1.1.1.1
   NAD + 3,4-Dihydroxyphenylethyleneglycol ⇌ H+ + NADH + 3,4-Dihydroxymandelaldehyde  (cytosol)
   Genes: gnl_DSMZ_unitig_0_quiver_consensus_2972140_2971001
   KEGG R04880; MetaNetX MNXR94833

9. 3-Methylbutanol:NAD(P) oxidoreductase (rxn03955_c0), EC 1.1.1.1
   NAD + Isoamyl alcohol ⇌ H+ + NADH + 3-Methylbutanal  (cytosol)
   Genes: gnl_DSMZ_unitig_0_quiver_consensus_2972140_2971001
   MetaNetX MNXR95720

10. 1-hydroxymethylnaphthalene:NAD+ oxidoreductase (rxn04726_c0), EC 1.1.1.1
   NAD + 1-Naphthalenemethanol ⇌ H+ + NADH + 1-Naphthaldehyde  (cytosol)
   Genes: gnl_DSMZ_unitig_0_quiver_consensus_2972140_2971001
   KEGG R06917; MetaNetX MNXR110642

11. (2-naphthyl)methanol:NAD+ oxidoreductase (rxn04736_c0), EC 1.1.1.1
   NAD + (2-Naphthyl)methanol ⇌ H+ + NADH + 2-Naphthaldehyde  (cytosol)
   Genes: gnl_DSMZ_unitig_0_quiver_consensus_2972140_2971001
   KEGG R06927; MetaNetX MNXR110652

12. Trichloroethanol:NAD+ oxidoreductase (rxn04908_c0), EC 1.1.1.1
   H+ + NADH + Chloral hydrate → H2O + NAD + Trichloroethanol  (cytosol)
   Genes: gnl_DSMZ_unitig_0_quiver_consensus_2972140_2971001
   KEGG R07105; MetaNetX MNXR110813

13. alcophosphamide:NAD+ oxidoreductase (rxn11809_c0), EC 1.1.1.1
   H+ + NADH + Aldophosphamide ⇌ NAD + Alcophosphamide  (cytosol)
   Genes: gnl_DSMZ_unitig_0_quiver_consensus_2972140_2971001
   KEGG R08281; MetaNetX MNXR111836

14. 2-phenyl-1,3-propanediol monocarbamate:NAD+ oxidoreductase (rxn11834_c0), EC 1.1.1.1
   NAD + 2-Phenyl-1,3-propanediol monocarbamate ⇌ H+ + NADH + 3-Carbamoyl-2-phenylpropionaldehyde  (cytosol)
   Genes: gnl_DSMZ_unitig_0_quiver_consensus_2972140_2971001
   KEGG R08306; MetaNetX MNXR111858

15. 4-hydroxy-5-phenyltetrahydro-1,3-oxazin-2-one:NAD+ oxidoreductase (rxn11838_c0), EC 1.1.1.1
   NAD + 4-Hydroxy-5-phenyltetrahydro-1,3-oxazin-2-one ⇌ H+ + NADH + 5-Phenyl-1,3-oxazinane-2,4-dione  (cytosol)
   Genes: gnl_DSMZ_unitig_0_quiver_consensus_2972140_2971001
   KEGG R08310; MetaNetX MNXR111862

16. trans-3-Chloro-2-propene-1-ol:NAD+ oxidoreductase (rxn14054_c0), EC 1.1.1.1
   NAD + trans-3-Chloro-2-propene-1-ol ⇌ H+ + NADH + 3-Chloroallyl aldehyde  (cytosol)
   Genes: gnl_DSMZ_unitig_0_quiver_consensus_2972140_2971001
   KEGG R05233; MetaNetX MNXR109409

17. cis-3-Chloro-2-propene-1-ol:NAD+ oxidoreductase (rxn14089_c0), EC 1.1.1.1
   NAD + cis-3-Chloro-2-propene-1-ol ⇌ H+ + NADH + cis-3-Chloroallyl aldehyde  (cytosol)
   Genes: gnl_DSMZ_unitig_0_quiver_consensus_2972140_2971001
   KEGG R05234; MetaNetX MNXR109410

Genes: gnl_DSMZ_unitig_0_quiver_consensus_2972140_2971001, gnl_DSMZ_unitig_0_quiver_consensus_3103275_3102448, gnl_DSMZ_unitig_0_quiver_consensus_3231170_3232030, gnl_DSMZ_unitig_0_quiver_consensus_2963913_2965154